Metabolic pathways - Legionella waltersii (part 3 of 6)
KEGG pathway lwa01100
Organism: Legionella waltersii (Prokaryotes > Bacteria > other Gammaproteobacteria > Legionella)
Genes are placed on KEGG's reference pathway by orthology. The organism may not use every step.

## Arginine biosynthesis, ornithine => arginine (module M00844, complete in this genome)
(2) L-Citrulline + L-Aspartate <=> N-(L-Arginino)succinate. ATP + L-Citrulline + L-Aspartate <=> AMP + Diphosphate + N-(L-Arginino)succinate (R01954, EC 6.3.4.5). Catalysed by argininosuccinate synthase: argG (SAMEA4504053_2407).
(3) N-(L-Arginino)succinate <=> L-Arginine + Fumarate. N-(L-Arginino)succinate <=> Fumarate + L-Arginine (R01086, EC 4.3.2.1). Catalysed by argininosuccinate lyase: argH (SAMEA4504053_2408).

## CMP-Leg5Ac7Ac biosynthesis, UDP-BacNAc4NAc => CMP-Leg5Ac7Ac (module M01011, complete in this genome)
(1) UDP-N,N'-diacetylbacillosamine <=> 2,4-Diacetamido-2,4,6-trideoxy-D-mannopyranose. UDP-N,N'-diacetylbacillosamine + H2O <=> UDP + 2,4-Diacetamido-2,4,6-trideoxy-D-mannopyranose (R10187, EC 3.2.1.184). Catalysed by GDP/UDP-N,N'-diacetylbacillosamine 2-epimerase (hydrolysing): neuC (SAMEA4504053_1067).
(2) 2,4-Diacetamido-2,4,6-trideoxy-D-mannopyranose <=> N,N'-Diacetyllegionaminate. 2,4-Diacetamido-2,4,6-trideoxy-D-mannopyranose + Phosphoenolpyruvate + H2O <=> N,N'-Diacetyllegionaminate + Orthophosphate (R10304, EC 2.5.1.101). Catalysed by N,N'-diacetyllegionaminate synthase: spsE (SAMEA4504053_1066).
(3) N,N'-Diacetyllegionaminate <=> CMP-N,N'-diacetyllegionaminate. CTP + N,N'-Diacetyllegionaminate <=> CMP-N,N'-diacetyllegionaminate + Diphosphate (R10182, EC 2.7.7.82). Catalysed by CMP-N,N'-diacetyllegionaminic acid synthase: neuA (SAMEA4504053_1065).

## GDP-Man biosynthesis, Fru-6P => GDP-Man (module M01000, complete in this genome)
(1) D-Fructose 6-phosphate <=> D-Mannose 6-phosphate. D-Mannose 6-phosphate <=> D-Fructose 6-phosphate (R00772, EC 5.3.1.8). Catalysed by mannose-1-phosphate guanylyltransferase / mannose-6-phosphate isomerase: algA (SAMEA4504053_3417).
(2) D-Mannose 6-phosphate <=> D-Mannose 1-phosphate (R01818, EC 5.4.2.8). Catalysed by phosphomannomutase / phosphoglucomutase: manB (SAMEA4504053_0947).
(3) D-Mannose 1-phosphate <=> GDP-mannose. GTP + D-Mannose 1-phosphate <=> Diphosphate + GDP-mannose (R00885, EC 2.7.7.13). Catalysed by mannose-1-phosphate guanylyltransferase / mannose-6-phosphate isomerase: algA.

## C10-C20 isoprenoid biosynthesis, bacteria (module M00364, complete in this genome)
(1) Dimethylallyl diphosphate + Isopentenyl diphosphate <=> Geranyl diphosphate. Dimethylallyl diphosphate + Isopentenyl diphosphate <=> Diphosphate + Geranyl diphosphate (R01658, EC 2.5.1.1). Catalysed by farnesyl diphosphate synthase: ispA (SAMEA4504053_2444), SAMEA4504053_2567.
(2) Geranyl diphosphate + Isopentenyl diphosphate <=> trans,trans-Farnesyl diphosphate. Geranyl diphosphate + Isopentenyl diphosphate <=> Diphosphate + trans,trans-Farnesyl diphosphate (R02003, EC 2.5.1.10). Catalysed by farnesyl diphosphate synthase: ispA, SAMEA4504053_2567.
(3) trans,trans-Farnesyl diphosphate + Isopentenyl diphosphate <=> Geranylgeranyl diphosphate. Reaction R02061. No gene is listed for this step.

## Glutathione biosynthesis, glutamate => glutathione (module M00118, complete in this genome)
(1) L-Glutamate <=> gamma-L-Glutamyl-L-cysteine. ATP + L-Glutamate + L-Cysteine <=> ADP + Orthophosphate + gamma-L-Glutamyl-L-cysteine (R00894, EC 6.3.2.2). Catalysed by glutamate---cysteine ligase: SAMEA4504053_2046.
(2) gamma-L-Glutamyl-L-cysteine <=> Glutathione. ATP + gamma-L-Glutamyl-L-cysteine + Glycine <=> ADP + Orthophosphate + Glutathione (R00497, EC 6.3.2.3). Catalysed by glutathione synthase: gshB (SAMEA4504053_2045).

## Phosphate acetyltransferase-acetate kinase pathway, acetyl-CoA => acetate (module M00579, complete in this genome)
(1) Acetyl-CoA <=> Acetyl phosphate. Acetyl-CoA + Orthophosphate <=> CoA + Acetyl phosphate (R00230, EC 2.3.1.8). Catalysed by phosphate acetyltransferase: pta_1 (SAMEA4504053_0243), pta_2 (SAMEA4504053_2094), pta_3 (SAMEA4504053_3225).
(2) Acetyl phosphate <=> Acetate. ATP + Acetate <=> ADP + Acetyl phosphate (R00315, EC 2.7.2.1). Catalysed by acetate kinase: ackA_1 (SAMEA4504053_0244), ackA_2 (SAMEA4504053_2095).

## Proline degradation, proline => glutamate (module M00970, complete in this genome)
(1) L-Proline <=> (S)-1-Pyrroline-5-carboxylate. L-Proline + Quinone <=> (S)-1-Pyrroline-5-carboxylate + Hydroquinone (R01253, EC 1.5.5.2). Catalysed by RHH-type transcriptional regulator, proline utilization regulon repressor / proline dehydrogenase / delta 1-pyrroline-5-carboxylate dehydrogenase: putA (SAMEA4504053_1656).
(2) (S)-1-Pyrroline-5-carboxylate <=> L-Glutamate 5-semialdehyde. L-Glutamate 5-semialdehyde <=> (S)-1-Pyrroline-5-carboxylate + H2O (R03314). Non-enzymatic.
(3) L-Glutamate 5-semialdehyde <=> L-Glutamate. L-Glutamate 5-semialdehyde + NADP+ + H2O <=> L-Glutamate + NADPH + H+ (R13148, EC 1.2.1.88). Catalysed by RHH-type transcriptional regulator, proline utilization regulon repressor / proline dehydrogenase / delta 1-pyrroline-5-carboxylate dehydrogenase: putA.

## Tetrahydrofolate biosynthesis, GTP => THF (module M00126, partly present)
(1) GTP <=> Formamidopyrimidine nucleoside triphosphate. Reaction R00428 (folE), as in step 1 of module M00988.
(2) Formamidopyrimidine nucleoside triphosphate <=> 2,5-Diaminopyrimidine nucleoside triphosphate. Reaction R05046 (folE), as in step 2 of module M00988.
(3) 2,5-Diaminopyrimidine nucleoside triphosphate <=> 2,5-Diamino-6-(5'-triphosphoryl-3',4'-trihydroxy-2'-oxopentyl)-amino-4-oxopyrimidine. Reaction R05048 (folE), as in step 3 of module M00988.
(4) 2,5-Diamino-6-(5'-triphosphoryl-3',4'-trihydroxy-2'-oxopentyl)-amino-4-oxopyrimidine <=> 7,8-Dihydroneopterin 3'-triphosphate. Reaction R04639 (folE), as in step 4 of module M00988.
(5) 7,8-Dihydroneopterin 3'-triphosphate <=> Dihydroneopterin phosphate. Reaction R04638. No gene is listed for this step.
(6) Dihydroneopterin phosphate <=> 7,8-Dihydroneopterin. Reaction R04621. No gene is listed for this step.
(7) 7,8-Dihydroneopterin <=> 6-(Hydroxymethyl)-7,8-dihydropterin. 7,8-Dihydroneopterin <=> Glycolaldehyde + 6-(Hydroxymethyl)-7,8-dihydropterin (R03504, EC 4.1.2.25). Catalysed by 7,8-dihydroneopterin aldolase/epimerase/oxygenase: folB (SAMEA4504053_2276).
(8) 6-(Hydroxymethyl)-7,8-dihydropterin <=> 6-Hydroxymethyl-7,8-dihydropterin diphosphate. ATP + 6-(Hydroxymethyl)-7,8-dihydropterin <=> AMP + 6-Hydroxymethyl-7,8-dihydropterin diphosphate (R03503, EC 2.7.6.3). Catalysed by 2-amino-4-hydroxy-6-hydroxymethyldihydropteridine diphosphokinase: folK_2 (SAMEA4504053_1771).
(9) From the product of step 7: 6-(Hydroxymethyl)-7,8-dihydropterin <=> Dihydropteroate. 6-(Hydroxymethyl)-7,8-dihydropterin + 4-Aminobenzoate <=> Dihydropteroate + H2O (R03066, EC 2.5.1.15). Catalysed by dihydropteroate synthase: folP (SAMEA4504053_3295).
(10) From the product of step 8: 6-Hydroxymethyl-7,8-dihydropterin diphosphate <=> Dihydropteroate. 6-Hydroxymethyl-7,8-dihydropterin diphosphate + 4-Aminobenzoate <=> Diphosphate + Dihydropteroate (R03067, EC 2.5.1.15). Catalysed by dihydropteroate synthase: folP.
(11) Dihydropteroate <=> Dihydrofolate. ATP + Dihydropteroate + L-Glutamate <=> ADP + Orthophosphate + Dihydrofolate (R02237, EC 6.3.2.12, 6.3.2.17). Catalysed by dihydrofolate synthase / folylpolyglutamate synthase: folC (SAMEA4504053_1519).
(12) Dihydrofolate <=> Tetrahydrofolate. Tetrahydrofolate + NAD+ <=> Dihydrofolate + NADH + H+ (R00936, EC 1.5.1.3). Catalysed by dihydrofolate reductase: folA (SAMEA4504053_0625). Alternatively: Tetrahydrofolate + NADP+ <=> Dihydrofolate + NADPH + H+ (R00939, EC 1.5.1.3). Catalysed by dihydrofolate reductase: folA.

## De novo purine biosynthesis, PRPP + glutamine => IMP (module M00048, partly present)
(1) 5-Phospho-alpha-D-ribose 1-diphosphate + L-Glutamine <=> 5-Phosphoribosylamine. 5-Phosphoribosylamine + Diphosphate + L-Glutamate <=> L-Glutamine + 5-Phospho-alpha-D-ribose 1-diphosphate + H2O (R01072, EC 2.4.2.14). Catalysed by amidophosphoribosyltransferase: purF (SAMEA4504053_1673).
(2) 5-Phosphoribosylamine <=> 5'-Phosphoribosylglycinamide. ATP + 5-Phosphoribosylamine + Glycine <=> ADP + Orthophosphate + 5'-Phosphoribosylglycinamide (R04144, EC 6.3.4.13). Catalysed by phosphoribosylamine---glycine ligase: purD (SAMEA4504053_1674).
(3) 5'-Phosphoribosylglycinamide <=> 5'-Phosphoribosyl-N-formylglycinamide. 10-Formyltetrahydrofolate + 5'-Phosphoribosylglycinamide <=> Tetrahydrofolate + 5'-Phosphoribosyl-N-formylglycinamide (R04325, EC 2.1.2.2). Catalysed by phosphoribosylglycinamide formyltransferase 1: purN (SAMEA4504053_1675).
(4) 5'-Phosphoribosyl-N-formylglycinamide <=> 2-(Formamido)-N1-(5'-phosphoribosyl)acetamidine. ATP + 5'-Phosphoribosyl-N-formylglycinamide + L-Glutamine + H2O <=> ADP + Orthophosphate + 2-(Formamido)-N1-(5'-phosphoribosyl)acetamidine + L-Glutamate (R04463, EC 6.3.5.3). Catalysed by phosphoribosylformylglycinamidine synthase subunit PurQ / glutaminase: purQ (SAMEA4504053_1671); phosphoribosylformylglycinamidine synthase subunit PurL: purL (SAMEA4504053_1669).
(5) 2-(Formamido)-N1-(5'-phosphoribosyl)acetamidine <=> Aminoimidazole ribotide. ATP + 2-(Formamido)-N1-(5'-phosphoribosyl)acetamidine <=> ADP + Orthophosphate + Aminoimidazole ribotide (R04208, EC 6.3.3.1). Catalysed by phosphoribosylformylglycinamidine cyclo-ligase: purM (SAMEA4504053_1670).
(6) Aminoimidazole ribotide <=> 5-Carboxyamino-1-(5-phospho-D-ribosyl)imidazole. ATP + Aminoimidazole ribotide + HCO3- <=> ADP + Orthophosphate + 5-Carboxyamino-1-(5-phospho-D-ribosyl)imidazole (R07404, EC 6.3.4.18). Catalysed by 5-(carboxyamino)imidazole ribonucleotide synthase: purK (SAMEA4504053_2455).
(7) 5-Carboxyamino-1-(5-phospho-D-ribosyl)imidazole <=> 1-(5-Phospho-D-ribosyl)-5-amino-4-imidazolecarboxylate (R07405, EC 5.4.99.18). Catalysed by 5-(carboxyamino)imidazole ribonucleotide mutase: purE (SAMEA4504053_2456).
(8) 1-(5-Phospho-D-ribosyl)-5-amino-4-imidazolecarboxylate <=> 1-(5'-Phosphoribosyl)-5-amino-4-(N-succinocarboxamide)-imidazole. ATP + 1-(5-Phospho-D-ribosyl)-5-amino-4-imidazolecarboxylate + L-Aspartate <=> ADP + Orthophosphate + 1-(5'-Phosphoribosyl)-5-amino-4-(N-succinocarboxamide)-imidazole (R04591, EC 6.3.2.6). Catalysed by phosphoribosylaminoimidazole-succinocarboxamide synthase: purC (SAMEA4504053_1672).
(9) 1-(5'-Phosphoribosyl)-5-amino-4-(N-succinocarboxamide)-imidazole <=> 1-(5'-Phosphoribosyl)-5-amino-4-imidazolecarboxamide. 1-(5'-Phosphoribosyl)-5-amino-4-(N-succinocarboxamide)-imidazole <=> Fumarate + 1-(5'-Phosphoribosyl)-5-amino-4-imidazolecarboxamide (R04559, EC 4.3.2.2). Catalysed by adenylosuccinate lyase: purB.
(10) 1-(5'-Phosphoribosyl)-5-amino-4-imidazolecarboxamide <=> 1-(5'-Phosphoribosyl)-5-formamido-4-imidazolecarboxamide. 10-Formyltetrahydrofolate + 1-(5'-Phosphoribosyl)-5-amino-4-imidazolecarboxamide <=> Tetrahydrofolate + 1-(5'-Phosphoribosyl)-5-formamido-4-imidazolecarboxamide (R04560, EC 2.1.2.3). Catalysed by phosphoribosylaminoimidazolecarboxamide formyltransferase / IMP cyclohydrolase: purH (SAMEA4504053_0763).
(11) 1-(5'-Phosphoribosyl)-5-formamido-4-imidazolecarboxamide <=> IMP. IMP + H2O <=> 1-(5'-Phosphoribosyl)-5-formamido-4-imidazolecarboxamide (R01127, EC 3.5.4.10). Catalysed by phosphoribosylaminoimidazolecarboxamide formyltransferase / IMP cyclohydrolase: purH.

## Reductive citrate cycle (Arnon-Buchanan cycle) (module M00173, partly present)
(1) Acetyl-CoA <=> Pyruvate. Reaction R01196 (porA, SAMEA4504053_2224), as in the alternative to steps 1-3 of module M00307.
(2) Pyruvate <=> Phosphoenolpyruvate. ATP + Pyruvate + H2O <=> AMP + Phosphoenolpyruvate + Orthophosphate (R00199, EC 2.7.9.2). Catalysed by pyruvate, water dikinase: ppsA (SAMEA4504053_1136).
(3) Phosphoenolpyruvate <=> Oxaloacetate. Reaction R00345. No gene is listed for this step.
* Alternative to steps 2-3: Pyruvate <=> Oxaloacetate. ATP + Pyruvate + HCO3- <=> ADP + Orthophosphate + Oxaloacetate (R00344, EC 6.4.1.1). Catalysed by pyruvate carboxylase subunit A: accC_2 (SAMEA4504053_3168); pyruvate carboxylase subunit B: cfiA (SAMEA4504053_0768).
(4) Oxaloacetate <=> (S)-Malate. Reaction R00342 (mdh), as in step 10 of module M00009.
(5) (S)-Malate <=> Fumarate. Reaction R01082 (fumC), as in step 9 of module M00009.
(6) Fumarate <=> Succinate. Reaction R02164 (sdhA, sdhB, sdhC, sdhD), as in step 8 of module M00009.
(7) Succinate <=> Succinyl-CoA. Reaction R00405 (sucD, sucC), as in step 7 of module M00009.
(8) Succinyl-CoA <=> 2-Oxoglutarate. Reaction R01197 (porA, SAMEA4504053_2224), as in the alternative to steps 4-5 of module M00009.
(9) 2-Oxoglutarate <=> Isocitrate. Reaction R00267 (icd), as in step 3 of module M00009.
(10) Isocitrate <=> cis-Aconitate. Reaction R01900 (acnA), as in step 2 of module M00009.
(11) cis-Aconitate <=> Citrate. Reaction R01325 (acnA), as in step 2 of module M00009.
(12) Citrate <=> (3S)-Citryl-CoA. Reaction R01322. No gene is listed for this step.
(13) (3S)-Citryl-CoA <=> Oxaloacetate + Acetyl-CoA. Reaction R00354. No gene is listed for this step.

## KDO2-lipid A biosynthesis, Raetz pathway, LpxL-LpxM type (module M00060, partly present)
(1) UDP-N-acetyl-alpha-D-glucosamine <=> UDP-3-O-(3-hydroxytetradecanoyl)-N-acetylglucosamine. (3R)-3-Hydroxytetradecanoyl-[acyl-carrier protein] + UDP-N-acetyl-alpha-D-glucosamine <=> Acyl-carrier protein + UDP-3-O-(3-hydroxytetradecanoyl)-N-acetylglucosamine (R04567, EC 2.3.1.129). Catalysed by UDP-N-acetylglucosamine acyltransferase: lpxA (SAMEA4504053_0806).
(2) UDP-3-O-(3-hydroxytetradecanoyl)-N-acetylglucosamine <=> UDP-3-O-(3-hydroxytetradecanoyl)-D-glucosamine. UDP-3-O-(3-hydroxytetradecanoyl)-N-acetylglucosamine + H2O <=> UDP-3-O-(3-hydroxytetradecanoyl)-D-glucosamine + Acetate (R04587, EC 3.5.1.108). Catalysed by UDP-3-O-[3-hydroxymyristoyl] N-acetylglucosamine deacetylase: lpxC (SAMEA4504053_3095).
(3) UDP-3-O-(3-hydroxytetradecanoyl)-D-glucosamine <=> UDP-2,3-bis(3-hydroxytetradecanoyl)glucosamine. UDP-3-O-(3-hydroxytetradecanoyl)-D-glucosamine + (3R)-3-Hydroxytetradecanoyl-[acyl-carrier protein] <=> UDP-2,3-bis(3-hydroxytetradecanoyl)glucosamine + Acyl-carrier protein (R04550, EC 2.3.1.191). Catalysed by UDP-3-O-[3-hydroxymyristoyl] glucosamine N-acyltransferase: lpxD_1 (SAMEA4504053_0129), lpxD_2 (SAMEA4504053_0804).
(4) UDP-2,3-bis(3-hydroxytetradecanoyl)glucosamine <=> Lipid X. UDP-2,3-bis(3-hydroxytetradecanoyl)glucosamine + H2O <=> UMP + Lipid X (R04549, EC 3.6.1.54). Catalysed by UDP-2,3-diacylglucosamine hydrolase: lpxH (SAMEA4504053_1786).
(5) UDP-2,3-bis(3-hydroxytetradecanoyl)glucosamine + Lipid X <=> Lipid A disaccharide. UDP-2,3-bis(3-hydroxytetradecanoyl)glucosamine + Lipid X <=> UDP + Lipid A disaccharide (R04606, EC 2.4.1.182). Catalysed by lipid-A-disaccharide synthase: lpxB (SAMEA4504053_1544).
(6) Lipid A disaccharide <=> 2,3,2'3'-Tetrakis(3-hydroxytetradecanoyl)-D-glucosaminyl-1,6-beta-D-glucosamine 1,4'-bisphosphate. ATP + Lipid A disaccharide <=> ADP + 2,3,2'3'-Tetrakis(3-hydroxytetradecanoyl)-D-glucosaminyl-1,6-beta-D-glucosamine 1,4'-bisphosphate (R04657, EC 2.7.1.130). Catalysed by tetraacyldisaccharide 4'-kinase: lpxK (SAMEA4504053_2009).
(7) 2,3,2'3'-Tetrakis(3-hydroxytetradecanoyl)-D-glucosaminyl-1,6-beta-D-glucosamine 1,4'-bisphosphate <=> 3-Deoxy-D-manno-octulosonyl-lipid IV(A). 2,3,2'3'-Tetrakis(3-hydroxytetradecanoyl)-D-glucosaminyl-1,6-beta-D-glucosamine 1,4'-bisphosphate + CMP-3-deoxy-D-manno-octulosonate <=> 3-Deoxy-D-manno-octulosonyl-lipid IV(A) + CMP (R04658, EC 2.4.99.12). Catalysed by 3-deoxy-D-manno-octulosonic-acid transferase: waaA (SAMEA4504053_2578).
(8) 3-Deoxy-D-manno-octulosonyl-lipid IV(A) <=> KDO2-lipid IVA. 3-Deoxy-D-manno-octulosonyl-lipid IV(A) + CMP-3-deoxy-D-manno-octulosonate <=> KDO2-lipid IVA + CMP (R05074, EC 2.4.99.13). Catalysed by 3-deoxy-D-manno-octulosonic-acid transferase: waaA.
(9) KDO2-lipid IVA <=> Lauroyl-KDO2-lipid IV(A). Dodecanoyl-[acyl-carrier protein] + KDO2-lipid IVA <=> Lauroyl-KDO2-lipid IV(A) + Acyl-carrier protein (R05146, EC 2.3.1.241). Catalysed by Kdo2-lipid IVA lauroyltransferase/acyltransferase: htrB (SAMEA4504053_0682).
(10) Lauroyl-KDO2-lipid IV(A) <=> KDO2-lipid A. Reaction R05075. No gene is listed for this step.

## Pentose phosphate pathway (Pentose phosphate cycle) (module M00004, partly present)
(1) beta-D-Glucose 6-phosphate <=> D-Glucono-1,5-lactone 6-phosphate. Reaction R02736 (zwf), as in step 1 of module M00008. Alternatively: beta-D-Glucose 6-phosphate + NAD+ <=> D-Glucono-1,5-lactone 6-phosphate + NADH + H+ (R10907, EC 1.1.1.363). Catalysed by glucose-6-phosphate 1-dehydrogenase: zwf.
(2) D-Glucono-1,5-lactone 6-phosphate <=> 6-Phospho-D-gluconate. Reaction R02035 (pgl), as in step 2 of module M00008.
(3) 6-Phospho-D-gluconate <=> D-Ribulose 5-phosphate. Reaction R01528 or R10221. No gene is listed for this step.
(4) D-Ribulose 5-phosphate <=> D-Xylulose 5-phosphate (R01529, EC 5.1.3.1). Catalysed by ribulose-phosphate 3-epimerase: rpe (SAMEA4504053_0996).
(5) From the product of step 3: D-Ribulose 5-phosphate <=> D-Ribose 5-phosphate. D-Ribose 5-phosphate <=> D-Ribulose 5-phosphate (R01056, EC 5.3.1.6). Catalysed by ribose 5-phosphate isomerase A: rpiA (SAMEA4504053_0033).
(6) D-Ribose 5-phosphate + D-Xylulose 5-phosphate <=> Sedoheptulose 7-phosphate + D-Glyceraldehyde 3-phosphate. Sedoheptulose 7-phosphate + D-Glyceraldehyde 3-phosphate <=> D-Ribose 5-phosphate + D-Xylulose 5-phosphate (R01641, EC 2.2.1.1). Catalysed by transketolase: tktA (SAMEA4504053_0165).
(7) Sedoheptulose 7-phosphate + D-Glyceraldehyde 3-phosphate <=> D-Erythrose 4-phosphate + D-Fructose 6-phosphate. Reaction R08575. No gene is listed for this step.
(8) D-Erythrose 4-phosphate + D-Xylulose 5-phosphate <=> D-Fructose 6-phosphate + D-Glyceraldehyde 3-phosphate. D-Fructose 6-phosphate + D-Glyceraldehyde 3-phosphate <=> D-Erythrose 4-phosphate + D-Xylulose 5-phosphate (R01067, EC 2.2.1.1). Catalysed by transketolase: tktA.
(9) D-Fructose 6-phosphate <=> alpha-D-Glucose 6-phosphate. Reaction R13199 (pgi), as in step 2 of module M00001.
(10) alpha-D-Glucose 6-phosphate <=> beta-D-Glucose 6-phosphate (R02739, EC 5.3.1.9). Catalysed by glucose-6-phosphate isomerase: pgi.

## Riboflavin biosynthesis, plants and bacteria, GTP => riboflavin/FMN/FAD (module M00125, partly present)
(1) GTP <=> 2,5-Diamino-6-(5-phospho-D-ribosylamino)pyrimidin-4(3H)-one. GTP + 4 H2O <=> Formate + 2,5-Diamino-6-(5-phospho-D-ribosylamino)pyrimidin-4(3H)-one + 2 Orthophosphate (R00425, EC 3.5.4.25). Catalysed by 3,4-dihydroxy 2-butanone 4-phosphate synthase / GTP cyclohydrolase II: ribA_1 (SAMEA4504053_1402).
(2) 2,5-Diamino-6-(5-phospho-D-ribosylamino)pyrimidin-4(3H)-one <=> 5-Amino-6-(5'-phosphoribosylamino)uracil. 2,5-Diamino-6-(5-phospho-D-ribosylamino)pyrimidin-4(3H)-one + H2O <=> 5-Amino-6-(5'-phosphoribosylamino)uracil + Ammonia (R03459, EC 3.5.4.26). Catalysed by diaminohydroxyphosphoribosylaminopyrimidine deaminase / 5-amino-6-(5-phosphoribosylamino)uracil reductase: ribD (SAMEA4504053_1400).
(3) 5-Amino-6-(5'-phosphoribosylamino)uracil <=> 5-Amino-6-(5'-phospho-D-ribitylamino)uracil. 5-Amino-6-(5'-phospho-D-ribitylamino)uracil + NADP+ <=> 5-Amino-6-(5'-phosphoribosylamino)uracil + NADPH + H+ (R03458, EC 1.1.1.193). Catalysed by diaminohydroxyphosphoribosylaminopyrimidine deaminase / 5-amino-6-(5-phosphoribosylamino)uracil reductase: ribD.
(4) 5-Amino-6-(5'-phospho-D-ribitylamino)uracil <=> 5-Amino-6-(1-D-ribitylamino)uracil. Reaction R07280. No gene is listed for this step.
(5) New starting compound: D-Ribulose 5-phosphate <=> L-3,4-Dihydroxybutan-2-one 4-phosphate. D-Ribulose 5-phosphate <=> L-3,4-Dihydroxybutan-2-one 4-phosphate + Formate (R07281, EC 4.1.99.12). Catalysed by 3,4-dihydroxy 2-butanone 4-phosphate synthase / GTP cyclohydrolase II: ribA_1.
(6) 5-Amino-6-(1-D-ribitylamino)uracil + L-3,4-Dihydroxybutan-2-one 4-phosphate <=> 6,7-Dimethyl-8-(D-ribityl)lumazine. 5-Amino-6-(1-D-ribitylamino)uracil + L-3,4-Dihydroxybutan-2-one 4-phosphate <=> 6,7-Dimethyl-8-(D-ribityl)lumazine + 2 H2O + Orthophosphate (R04457, EC 2.5.1.78). Catalysed by 6,7-dimethyl-8-ribityllumazine synthase: ribH (SAMEA4504053_1403).
(7) 6,7-Dimethyl-8-(D-ribityl)lumazine <=> Riboflavin. 2 6,7-Dimethyl-8-(D-ribityl)lumazine <=> Riboflavin + 5-Amino-6-(1-D-ribitylamino)uracil (R00066, EC 2.5.1.9). Catalysed by riboflavin synthase: ribE (SAMEA4504053_1401).
(8) Riboflavin <=> FMN. ATP + Riboflavin <=> ADP + FMN (R00549, EC 2.7.1.26). Catalysed by riboflavin kinase / FMN adenylyltransferase: ribF (SAMEA4504053_1272).
(9) FMN <=> FAD. ATP + FMN <=> Diphosphate + FAD (R00161, EC 2.7.7.2). Catalysed by riboflavin kinase / FMN adenylyltransferase: ribF.

## Leucine degradation, leucine => acetoacetate + acetyl-CoA (module M00036, partly present)
(1) L-Leucine <=> 4-Methyl-2-oxopentanoate. Reaction R01090. No gene is listed for this step.
(2) 4-Methyl-2-oxopentanoate + Enzyme N6-(lipoyl)lysine => [Dihydrolipoyllysine-residue (2-methylpropanoyl)transferase] S-(3-methylbutanoyl)dihydrolipoyllysine. 4-Methyl-2-oxopentanoate + Thiamin diphosphate <=> 3-Methyl-1-hydroxybutyl-ThPP + CO2 (R07601, EC 1.2.4.4). Catalysed by 2-oxoisovalerate dehydrogenase E1 component subunit alpha: pdhA (SAMEA4504053_1792); 2-oxoisovalerate dehydrogenase E1 component subunit beta: pdhB_1 (SAMEA4504053_1793); 2-oxoisovalerate dehydrogenase E1 component: pdhB_2 (SAMEA4504053_3062). Then: 3-Methyl-1-hydroxybutyl-ThPP + Enzyme N6-(lipoyl)lysine <=> [Dihydrolipoyllysine-residue (2-methylpropanoyl)transferase] S-(3-methylbutanoyl)dihydrolipoyllysine + Thiamin diphosphate (R07602, EC 1.2.4.4). Catalysed by 2-oxoisovalerate dehydrogenase E1 component subunit alpha: pdhA; 2-oxoisovalerate dehydrogenase E1 component subunit beta: pdhB_1; 2-oxoisovalerate dehydrogenase E1 component: pdhB_2.
(3) [Dihydrolipoyllysine-residue (2-methylpropanoyl)transferase] S-(3-methylbutanoyl)dihydrolipoyllysine <=> 3-Methylbutanoyl-CoA + Enzyme N6-(dihydrolipoyl)lysine. 3-Methylbutanoyl-CoA + Enzyme N6-(dihydrolipoyl)lysine <=> CoA + [Dihydrolipoyllysine-residue (2-methylpropanoyl)transferase] S-(3-methylbutanoyl)dihydrolipoyllysine (R04097, EC 2.3.1.168). Catalysed by 2-oxoisovalerate dehydrogenase E2 component (dihydrolipoyl transacylase): odp2 (SAMEA4504053_1794).
(4) Enzyme N6-(dihydrolipoyl)lysine <=> Enzyme N6-(lipoyl)lysine. Reaction R07618 (lpdA), as in step 6 of module M00009.
(5) From the product of step 3: 3-Methylbutanoyl-CoA <=> 3-Methylcrotonyl-CoA. 3-Methylbutanoyl-CoA + FAD <=> 3-Methylcrotonyl-CoA + FADH2 (R04095, EC 1.3.8.4). Catalysed by isovaleryl-CoA dehydrogenase: SAMEA4504053_2016.
(6) 3-Methylcrotonyl-CoA <=> 3-Methylglutaconyl-CoA. ATP + 3-Methylcrotonyl-CoA + HCO3- <=> ADP + Orthophosphate + 3-Methylglutaconyl-CoA (R04138, EC 6.4.1.4). Catalysed by 3-methylcrotonyl-CoA carboxylase alpha subunit: accA1 (SAMEA4504053_2021); 3-methylcrotonyl-CoA carboxylase beta subunit: SAMEA4504053_2019.
(7) 3-Methylglutaconyl-CoA <=> (S)-3-Hydroxy-3-methylglutaryl-CoA. (S)-3-Hydroxy-3-methylglutaryl-CoA <=> 3-Methylglutaconyl-CoA + H2O (R02085, EC 4.2.1.18). Catalysed by methylglutaconyl-CoA hydratase: echA8_3 (SAMEA4504053_2020).
(8) (S)-3-Hydroxy-3-methylglutaryl-CoA <=> Acetoacetate. (S)-3-Hydroxy-3-methylglutaryl-CoA <=> Acetyl-CoA + Acetoacetate (R01360, EC 4.1.3.4). Catalysed by hydroxymethylglutaryl-CoA lyase: leuA (SAMEA4504053_2022).

## Ubiquinone biosynthesis, prokaryotes, chorismate (+ polyprenyl-PP) => ubiquinol (module M00117, partly present)
(1) Chorismate <=> 4-Hydroxybenzoate. Reaction R01302. No gene is listed for this step.
(2) 4-Hydroxybenzoate + all-trans-Polyprenyl diphosphate <=> 4-Hydroxy-3-polyprenylbenzoate. all-trans-Polyprenyl diphosphate + 4-Hydroxybenzoate <=> 4-Hydroxy-3-polyprenylbenzoate + Diphosphate (R05000, EC 2.5.1.39). Catalysed by 4-hydroxybenzoate polyprenyltransferase: ubiA (SAMEA4504053_1604).
(3) 4-Hydroxy-3-polyprenylbenzoate <=> 2-Polyprenylphenol. 2-Polyprenylphenol + CO2 <=> 4-Hydroxy-3-polyprenylbenzoate (R04985, EC 4.1.1.98). Catalysed by 4-hydroxy-3-polyprenylbenzoate decarboxylase: ubiD (SAMEA4504053_3454); flavin prenyltransferase: ubiX (SAMEA4504053_3413).
(4) 2-Polyprenylphenol <=> 2-Polyprenyl-6-hydroxyphenol. 2-Polyprenylphenol + NADPH + H+ + Oxygen <=> 2-Polyprenyl-6-hydroxyphenol + NADP+ + H2O (R08768, EC 1.14.13.240). Catalysed by 2-polyprenylphenol 6-hydroxylase: ubiH_1 (SAMEA4504053_0049).
(5) 2-Polyprenyl-6-hydroxyphenol <=> 2-Polyprenyl-6-methoxyphenol. 2-Polyprenyl-6-hydroxyphenol + S-Adenosyl-L-methionine <=> 2-Polyprenyl-6-methoxyphenol + S-Adenosyl-L-homocysteine (R08769, EC 2.1.1.222). Catalysed by 2-polyprenyl-6-hydroxyphenyl methylase / 3-demethylubiquinone-9 3-methyltransferase: ubiG_2 (SAMEA4504053_1647).
(6) 2-Polyprenyl-6-methoxyphenol <=> 2-Methoxy-6-all-trans-polyprenyl-1,4-benzoquinol. 2-Polyprenyl-6-methoxyphenol + Oxygen <=> 2-Methoxy-6-all-trans-polyprenyl-1,4-benzoquinol + H2O (R12658, EC 1.14.13.-). Catalysed by 2-octaprenyl-6-methoxyphenol hydroxylase: ubiH_2 (SAMEA4504053_0050).
(7) 2-Methoxy-6-all-trans-polyprenyl-1,4-benzoquinol <=> 5-Methoxy-2-methyl-3-(all-trans-polyprenyl)benzene-1,4-diol. S-Adenosyl-L-methionine + 2-Methoxy-6-all-trans-polyprenyl-1,4-benzoquinol <=> S-Adenosyl-L-homocysteine + 5-Methoxy-2-methyl-3-(all-trans-polyprenyl)benzene-1,4-diol (R09737, EC 2.1.1.201). Catalysed by demethylmenaquinone methyltransferase / 2-methoxy-6-polyprenyl-1,4-benzoquinol methylase: ubiE_3 (SAMEA4504053_3433).
(8) 5-Methoxy-2-methyl-3-(all-trans-polyprenyl)benzene-1,4-diol <=> 3-Demethylubiquinol. 5-Methoxy-2-methyl-3-(all-trans-polyprenyl)benzene-1,4-diol + Reduced acceptor + Oxygen <=> 3-Demethylubiquinol + Acceptor + H2O (R12067, EC 1.14.99.60). Catalysed by 3-demethoxyubiquinol 3-hydroxylase: coq7 (SAMEA4504053_0030).
(9) 3-Demethylubiquinol <=> Ubiquinol. S-Adenosyl-L-methionine + 3-Demethylubiquinol <=> S-Adenosyl-L-homocysteine + Ubiquinol (R12657, EC 2.1.1.64). Catalysed by 2-polyprenyl-6-hydroxyphenyl methylase / 3-demethylubiquinone-9 3-methyltransferase: ubiG_2.

## De novo pyrimidine biosynthesis, glutamine (+ PRPP) => UMP (module M00051, partly present)
(1) L-Glutamine <=> Carbamoyl phosphate. 2 ATP + L-Glutamine + HCO3- + H2O <=> 2 ADP + Orthophosphate + L-Glutamate + Carbamoyl phosphate (R00575, EC 6.3.5.5). Catalysed by carbamoyl-phosphate synthase large subunit: carB (SAMEA4504053_3114); carbamoyl-phosphate synthase small subunit: carA (SAMEA4504053_2270).
(2) Carbamoyl phosphate <=> N-Carbamoyl-L-aspartate. Carbamoyl phosphate + L-Aspartate <=> Orthophosphate + N-Carbamoyl-L-aspartate (R01397, EC 2.1.3.2). Catalysed by aspartate carbamoyltransferase catalytic subunit: pyrB (SAMEA4504053_0919).
(3) N-Carbamoyl-L-aspartate <=> (S)-Dihydroorotate. (S)-Dihydroorotate + H2O <=> N-Carbamoyl-L-aspartate (R01993, EC 3.5.2.3). Catalysed by dihydroorotase: pyrC (SAMEA4504053_3475).
(4) (S)-Dihydroorotate <=> Orotate. (S)-Dihydroorotate + Quinone <=> Orotate + Hydroquinone (R01868, EC 1.3.5.2). Catalysed by dihydroorotate dehydrogenase: pyrD (SAMEA4504053_2013).
(5) Orotate + 5-Phospho-alpha-D-ribose 1-diphosphate <=> Orotidine 5'-phosphate. Orotidine 5'-phosphate + Diphosphate <=> Orotate + 5-Phospho-alpha-D-ribose 1-diphosphate (R01870, EC 2.4.2.10). Catalysed by orotate phosphoribosyltransferase: pyrE (SAMEA4504053_1430).
(6) Orotidine 5'-phosphate <=> UMP. Orotidine 5'-phosphate <=> UMP + CO2 (R00965, EC 4.1.1.23). Catalysed by orotidine-5'-phosphate decarboxylase: pyrF (SAMEA4504053_1598).

## Pyridoxal phosphate biosynthesis, erythrose-4P => pyridoxal-P (module M00124, partly present)
(1) D-Erythrose 4-phosphate <=> 4-Phospho-D-erythronate. Reaction R01825. No gene is listed for this step.
(2) 4-Phospho-D-erythronate <=> 2-Oxo-3-hydroxy-4-phosphobutanoate. 4-Phospho-D-erythronate + NAD+ <=> 2-Oxo-3-hydroxy-4-phosphobutanoate + NADH + H+ (R04210, EC 1.1.1.290). Catalysed by erythronate-4-phosphate dehydrogenase: pdxB (SAMEA4504053_1250).
(3) 2-Oxo-3-hydroxy-4-phosphobutanoate <=> O-Phospho-4-hydroxy-L-threonine. O-Phospho-4-hydroxy-L-threonine + 2-Oxoglutarate <=> 2-Oxo-3-hydroxy-4-phosphobutanoate + L-Glutamate (R05085, EC 2.6.1.52). Catalysed by phosphoserine aminotransferase: serC (SAMEA4504053_1591).
(4) O-Phospho-4-hydroxy-L-threonine <=> 2-Amino-3-oxo-4-phosphonooxybutyrate. O-Phospho-4-hydroxy-L-threonine + NAD+ <=> 2-Amino-3-oxo-4-phosphonooxybutyrate + NADH + H+ (R05681, EC 1.1.1.262). Catalysed by 4-hydroxythreonine-4-phosphate dehydrogenase: pdxA (SAMEA4504053_0624).
(5) 2-Amino-3-oxo-4-phosphonooxybutyrate <=> 3-Amino-2-oxopropyl phosphate. 2-Amino-3-oxo-4-phosphonooxybutyrate <=> 3-Amino-2-oxopropyl phosphate + CO2 (R07406, EC 1.1.1.262). Catalysed by 4-hydroxythreonine-4-phosphate dehydrogenase: pdxA.
(6) 3-Amino-2-oxopropyl phosphate <=> Pyridoxine phosphate. 3-Amino-2-oxopropyl phosphate + 1-Deoxy-D-xylulose 5-phosphate <=> Pyridoxine phosphate + Orthophosphate + 2 H2O (R05838, EC 2.6.99.2). Catalysed by pyridoxine 5-phosphate synthase: pdxJ (SAMEA4504053_2226).
(7) Pyridoxine phosphate <=> Pyridoxal phosphate. Pyridoxine phosphate + Oxygen <=> Hydrogen peroxide + Pyridoxal phosphate (R00278, EC 1.4.3.5). Catalysed by pyridoxamine 5'-phosphate oxidase: pdxH_1 (SAMEA4504053_0866), pdxH_2 (SAMEA4504053_3029).

## Tyrosine degradation, tyrosine => homogentisate (module M00044, partly present)
(1) L-Tyrosine <=> 3-(4-Hydroxyphenyl)pyruvate. L-Tyrosine + 2-Oxoglutarate <=> 3-(4-Hydroxyphenyl)pyruvate + L-Glutamate (R00734, EC 2.6.1.1, 2.6.1.9). Catalysed by aspartate aminotransferase: SAMEA4504053_0056; histidinol-phosphate aminotransferase: hisC, hisC-2.
(2) 3-(4-Hydroxyphenyl)pyruvate <=> Homogentisate. 3-(4-Hydroxyphenyl)pyruvate + Oxygen <=> Homogentisate + CO2 (R02521, EC 1.13.11.27). Catalysed by 4-hydroxyphenylpyruvate dioxygenase: lly (SAMEA4504053_2515).
(3) Homogentisate <=> 4-Maleylacetoacetate. Homogentisate + Oxygen <=> 4-Maleylacetoacetate (R02519, EC 1.13.11.5). Catalysed by homogentisate 1,2-dioxygenase: hmgA (SAMEA4504053_1479).
(4) 4-Maleylacetoacetate <=> 4-Fumarylacetoacetate (R03181, EC 5.2.1.2). Catalysed by maleylacetoacetate isomerase: maiA (SAMEA4504053_2517).
(5) 4-Fumarylacetoacetate <=> Acetoacetate + Fumarate. Acetoacetate + Fumarate <=> 4-Fumarylacetoacetate + H2O (R01364, EC 3.7.1.2). Catalysed by fumarylacetoacetate (FAA) hydrolase: SAMEA4504053_2516.

## C5 isoprenoid biosynthesis, mevalonate pathway (module M00095, partly present)
(1) Acetyl-CoA <=> Acetoacetyl-CoA. Reaction R00238 (pcaF_2, paaJ, pcaF_1), as in step 28 of module M00087.
(2) Acetoacetyl-CoA + Acetyl-CoA <=> (S)-3-Hydroxy-3-methylglutaryl-CoA. Reaction R01978. No gene is listed for this step.
(3) (S)-3-Hydroxy-3-methylglutaryl-CoA <=> (R)-Mevalonate. Reaction R02082. No gene is listed for this step.
(4) (R)-Mevalonate <=> (R)-5-Phosphomevalonate. ATP + (R)-Mevalonate <=> ADP + (R)-5-Phosphomevalonate (R02245, EC 2.7.1.36). Catalysed by mevalonate kinase: SAMEA4504053_2293, SAMEA4504053_2445.
(5) (R)-5-Phosphomevalonate <=> (R)-5-Diphosphomevalonate. Reaction R03245. No gene is listed for this step.
(6) (R)-5-Diphosphomevalonate <=> Isopentenyl diphosphate. ATP + (R)-5-Diphosphomevalonate <=> ADP + Orthophosphate + Isopentenyl diphosphate + CO2 (R01121, EC 4.1.1.33). Catalysed by diphosphomevalonate decarboxylase: SAMEA4504053_2294.
(7) Isopentenyl diphosphate <=> Dimethylallyl diphosphate (R01123, EC 5.3.3.2). Catalysed by isopentenyl-diphosphate Delta-isomerase: fni (SAMEA4504053_2304), idi (SAMEA4504053_2443).

## Ketone body biosynthesis, acetyl-CoA => acetoacetate/3-hydroxybutyrate/acetone (module M00088, partly present)
(1) Acetyl-CoA <=> Acetoacetyl-CoA. Reaction R00238 (pcaF_2, paaJ, pcaF_1), as in step 28 of module M00087.
(2) Acetoacetyl-CoA + Acetyl-CoA <=> (S)-3-Hydroxy-3-methylglutaryl-CoA. Reaction R01978. No gene is listed for this step.
(3) (S)-3-Hydroxy-3-methylglutaryl-CoA <=> Acetoacetate + Acetyl-CoA. Reaction R01360 (leuA), as in step 8 of module M00036.
(4) Acetoacetate <=> (R)-3-Hydroxybutanoate. (R)-3-Hydroxybutanoate + NAD+ <=> Acetoacetate + NADH + H+ (R01361, EC 1.1.1.30). Catalysed by 3-hydroxybutyrate dehydrogenase: bdhA (SAMEA4504053_2556).
(5) From the product of step 3: Acetoacetate <=> Acetone. Acetoacetate <=> Acetone + CO2 (R01366, EC 4.1.1.4). Catalysed by acetoacetate decarboxylase: adc (SAMEA4504053_0998).

## Arginine biosynthesis, glutamate => acetylcitrulline => arginine (module M00845, partly present)
(1) L-Glutamate <=> N-Acetyl-L-glutamate. Reaction R00259. No gene is listed for this step.
(2) N-Acetyl-L-glutamate <=> N-Acetyl-L-glutamate 5-phosphate. Reaction R02649. No gene is listed for this step.
(3) N-Acetyl-L-glutamate 5-phosphate <=> N-Acetyl-L-glutamate 5-semialdehyde. Reaction R03443. No gene is listed for this step.
